# Cardiolipin Biosynthesis CL(13:0/14:0/i-15:0/a-17:0) (SMP0225761)

Organism: Homo sapiens
Category: Metabolite Pathway / Metabolic

## Summary
Cardiolipin (CL) is an important component of the inner mitochondrial membrane where it constitutes about 20% of the total lipid composition. It is essential for the optimal function of numerous enzymes that are involved in mitochondrial energy metabolism (Wikipedia). Cardiolipin biosynthesis occurs mainly in the mitochondria, but there also exists an alternative synthesis route for CDP-diacylglycerol that takes place in the endoplasmic reticulum. This second route may supplement this pathway. All membrane-localized enzymes are coloured dark green in the image. First, dihydroxyacetone phosphate (or glycerone phosphate) from glycolysis is used by the cytosolic enzyme glycerol-3-phosphate dehydrogenase [NAD(+)] to synthesize sn-glycerol 3-phosphate. Second, the mitochondrial outer membrane enzyme glycerol-3-phosphate acyltransferase esterifies an acyl-group to the sn-1 position of sn-glycerol 3-phosphate to form 1-acyl-sn-glycerol 3-phosphate (lysophosphatidic acid or LPA). Third, the enzyme 1-acyl-sn-glycerol-3-phosphate acyltransferase converts LPA into phosphatidic acid (PA or 1,2-diacyl-sn-glycerol 3-phosphate) by esterifying an acyl-group to the sn-2 position of the glycerol backbone. PA is then transferred to the inner mitochondrial membrane to continue cardiolipin synthesis. Fourth, magnesium-dependent phosphatidate cytidylyltransferase catalyzes the conversion of PA into CDP-diacylglycerol. Fifth, CDP-diacylglycerol--glycerol-3-phosphate 3-phosphatidyltransferase synthesizes phosphatidylglycerophosphate (PGP). Sixth, phosphatidylglycerophosphatase and protein-tyrosine phosphatase dephosphorylates PGP to form phosphatidylglycerol (PG). Last, cardiolipin synthase catalyzes the synthesis of cardiolipin by transferring a phosphatidyl group from a second CDP-diacylglycerol to PG. It requires a divalent metal cation cofactor.

## Proteins
Glycerol-3-phosphate dehydrogenase [NAD(+)], cytoplasmic (GPD1, P21695); 1-Acyl-sn-glycerol-3-phosphate acyltransferase epsilon (AGPAT5, Q9NUQ2); Phosphatidate cytidylyltransferase 2 (CDS2, O95674); CDP-diacylglycerol--glycerol-3-phosphate 3-phosphatidyltransferase, mitochondrial (PGS1, Q32NB8); Phosphatidylglycerophosphatase and protein-tyrosine phosphatase 1 (PTPMT1, Q8WUK0); Cardiolipin synthase (CRLS1, Q9UJA2); Glycerol-3-phosphate acyltransferase

## Genes in the diagram
GPAM

## Metabolites
CDP-DG(i-15:0/a-17:0); Coenzyme A; Cytidine monophosphate; Cytidine triphosphate; Dihydroxyacetone phosphate; Glycerol 3-phosphate; Hydrogen Ion; NAD; NADH; PG(16:0/16:0); Phosphate; Pyrophosphate; Tetradecanoyl-CoA ; Tridecanoyl-CoA; Water

## Reactions among these elements
1. Dihydroxyacetone phosphate + NADH => Glycerol 3-phosphate + NAD; catalyst: Glycerol-3-phosphate dehydrogenase [NAD(+)], cytoplasmic (GPD1)

## References
PMID 16678169, PMID 21173190, PMID 22409430, PMID 16460752, PMID 24549054, PMID 7772607, PMID 14702039, PMID 17974005